One subsystem of Gut microbiome atlas model msp_0044, a genome-scale metabolic model of Hungatella hathewayi 1 (metagenomic species pangenome msp_0044): 6 reactions.
The model file names no subsystems; reactions are grouped by the subsystem or pathway that their identifiers have in BiGG, VMH, KEGG or MetaCyc, so a group may be only a fragment of its pathway.

reaction | equation | compartment | EC | gene rule | PMID
3'-Phospho-5'-adenylyl sulfate 3'(2')-phosphohydrolase | H2O + 3-phosphoadenylylsulfate => Phosphate + H+ + APS | cytosol | 3.1.3.7 | - | -
AMP,sulfite:(FAD) oxidoreductase | APS + FADH2 => FAD + AMP + Sulfite | cytosol | 1.8.99.2 | - | -
Sulfite:oxygen oxidoreductase | H2O + O2 + Sulfite => H2O2 + Sulfate + H+ | cytosol | 1.8.3.1 | - | -
hydrogen-sulfide:NADP+ oxidoreductase | 3 NADPH + 4 H+ + Sulfite => 3 H2O + 3 NADP + H2S | cytosol | 1.8.1.2, 1.8.2.2 | - | -
thiosulfate:cyanide sulfurtranserase | Sulfite + Thiocyanate => HCN + H2S2O3 | cytosol | 2.8.1.1 | - | -
Sulfur:oxygen oxidoreductase | H2O + O2 + S => H+ + Sulfite | cytosol | 1.13.11.18 | - | -

Subsystem: Sulfur metabolism